A KEGG organism pathway
Organism: Streptomyces sp. Go-475 (Prokaryotes > Bacteria > Actinomycetota > Streptomyces)
Derived from the reference map by orthology, which does not show that the pathway is active here.
Only part of this genome's gene assignments is listed here.

Reactions
* trans-Cinnamate => cis-3-(3-Carboxyethenyl)-3,5-cyclohexadiene-1,2-diol. trans-Cinnamate + Oxygen + NADH + H+ <=> cis-3-(3-Carboxyethenyl)-3,5-cyclohexadiene-1,2-diol + NAD+ (R06783, EC 1.14.12.19). Catalysed by 3-phenylpropionate/trans-cinnamate dioxygenase ferredoxin component: hcaC (C1703_05585), todB (C1703_08655).
* trans-3-Hydroxycinnamate => trans-2,3-Dihydroxycinnamate. trans-3-Hydroxycinnamate + Oxygen + NADH + H+ <=> trans-2,3-Dihydroxycinnamate + H2O + NAD+ (R06787, EC 1.14.13.127). Catalysed by 3-(3-hydroxy-phenyl)propionate hydroxylase: mhpA2 (C1703_36155).
* 4-Hydroxy-2-oxopentanoate => Acetaldehyde. Acetaldehyde + Pyruvate <=> 4-Hydroxy-2-oxopentanoate (R00750, EC 4.1.3.39). Catalysed by 4-hydroxy 2-oxovalerate aldolase: mhpE (C1703_11935).
* Acetaldehyde <=> Acetyl-CoA. Acetaldehyde + CoA + NAD+ <=> Acetyl-CoA + NADH + H+ (R00228, EC 1.2.1.10). Catalysed by acetaldehyde dehydrogenase: mhpF (C1703_11930).
* Phenylacetic acid => Phenylacetyl-CoA. ATP + Phenylacetic acid + CoA <=> AMP + Diphosphate + Phenylacetyl-CoA (R02539, EC 6.2.1.30). Catalysed by phenylacetate-CoA ligase: paaK (C1703_02270).
* Phenylacetyl-CoA => 2-(1,2-Epoxy-1,2-dihydrophenyl)acetyl-CoA. Phenylacetyl-CoA + Oxygen + NADPH + H+ <=> 2-(1,2-Epoxy-1,2-dihydrophenyl)acetyl-CoA + H2O + NADP+ (R09838, EC 1.14.13.149). Catalysed by ring-1,2-phenylacetyl-CoA epoxidase subunit PaaD: paaD (C1703_02245).
* 2-(1,2-Epoxy-1,2-dihydrophenyl)acetyl-CoA <=> 2-Oxepin-2(3H)-ylideneacetyl-CoA (R09837, EC 5.3.3.18). Catalysed by 2-(1,2-epoxy-1,2-dihydrophenyl)acetyl-CoA isomerase: paaG1 (C1703_16875), paaG2 (C1703_25845).
* 3-Oxo-5,6-dehydrosuberyl-CoA => 5-Carboxy-2-pentenoyl-CoA. 3-Oxo-5,6-dehydrosuberyl-CoA + CoA <=> 5-Carboxy-2-pentenoyl-CoA + Acetyl-CoA (R09839, EC 2.3.1.223). Catalysed by 2-(1,2-epoxy-1,2-dihydrophenyl)acetyl-CoA isomerase: paaG1, paaG2.
* 3-(3-Hydroxyphenyl)propanoic acid => 3-(2,3-Dihydroxyphenyl)propanoate. 3-(3-Hydroxyphenyl)propanoic acid + Oxygen + NADH + H+ <=> 3-(2,3-Dihydroxyphenyl)propanoate + H2O + NAD+ (R06786, EC 1.14.13.127). Catalysed by 3-(3-hydroxy-phenyl)propionate hydroxylase: mhpA2.
* Phenylpropanoate => cis-3-(Carboxy-ethyl)-3,5-cyclo-hexadiene-1,2-diol. Phenylpropanoate + Oxygen + NADH + H+ <=> cis-3-(Carboxy-ethyl)-3,5-cyclo-hexadiene-1,2-diol + NAD+ (R06782, EC 1.14.12.19). Catalysed by 3-phenylpropionate/trans-cinnamate dioxygenase ferredoxin component: hcaC, todB.
* Phenylpyruvate <=> L-Phenylalanine. L-Phenylalanine + 2-Oxoglutarate <=> Phenylpyruvate + L-Glutamate (R00694, EC 2.6.1.9). Catalysed by histidinol-phosphate aminotransferase: cobD1 (C1703_08125), hisC (C1703_09565), pat2 (C1703_19295).
* 2-Phenylacetamide => Phenylacetic acid. 2-Phenylacetamide + H2O <=> Phenylacetic acid + Ammonia (R02540, EC 3.5.1.4). Catalysed by amidase: gatA3 (C1703_35400).
* L-Phenylalanine => 2-Phenylacetamide. L-Phenylalanine + Oxygen <=> 2-Phenylacetamide + CO2 (R00698, EC 1.11.1.21). Catalysed by catalase-peroxidase: katG (C1703_38105).
* Phenethylamine <=> Phenylacetaldehyde. Phenethylamine + Oxygen + H2O <=> Phenylacetaldehyde + Ammonia + Hydrogen peroxide (R02613, EC 1.4.3.21). Catalysed by primary-amine oxidase: maoI (C1703_30935).

The pathway described above: Phenylalanine metabolism - Streptomyces sp. Go-475
KEGG pathway stpg00360
Class: Metabolism > Amino acid metabolism
